One subsystem of Gut microbiome atlas model msp_1040c, a genome-scale metabolic model of Colibacter massiliensis (metagenomic species pangenome msp_1040c): 3 reactions.
The model file names no subsystems; reactions are grouped by the subsystem or pathway that their identifiers have in BiGG, VMH, KEGG or MetaCyc, so a group may be only a fragment of its pathway.

reaction | equation | compartment | EC | gene rule | PMID
3'-Phospho-5'-adenylyl sulfate 3'(2')-phosphohydrolase | H2O + 3-phosphoadenylylsulfate -> Phosphate + H+ + APS | cytosol | 3.1.3.7 | - | -
Sulfur:oxygen oxidoreductase | H2O + O2 + S -> H+ + Sulfite | cytosol | 1.13.11.18 | - | -
Sulfite:oxygen oxidoreductase | H2O + O2 + Sulfite -> H2O2 + Sulfate + H+ | cytosol | 1.8.3.1 | - | -

Subsystem: Sulfur metabolism